B_fragilis_NCTC9343 (cumbof/muODE): adenosine ribonucleotides de novo biosynthesis
Organism: an organism or community that the file does not name
5 reactions and 3 genes.

1. ATP:AMP phosphotransferase, EC 2.7.4.3
   H+ + ATP + AMP <-> 2 ADP  (cytosol)
   Genes: NC_003228_3_982

2. IMP:L-aspartate ligase (GDP-forming), EC 6.3.4.4
   GTP + L-Aspartate + IMP -> 2 H+ + Phosphate + GDP + Adenylosuccinate  (cytosol)
   Genes: NC_003228_3_3180

3. N6-(1,2-dicarboxyethyl)AMP AMP-lyase (fumarate-forming), EC 4.3.2.2
   Adenylosuccinate <-> AMP + Fumarate  (cytosol)
   Genes: NC_003228_3_3726

4. 1-(5'-Phosphoribosyl)-5-amino-4-(N-succinocarboxamide)-imidazole AMP-lyase, EC 4.3.2.2
   SAICAR <-> H+ + Fumarate + AICAR  (cytosol)
   Genes: NC_003228_3_3726

5. ATP:dAMP phosphotransferase, EC 2.7.4.3
   H+ + ATP + dAMP <-> ADP + dADP  (cytosol)
   Genes: NC_003228_3_982